Nucleotide Salvage Pathway in an organism or community that the file does not name
Subsystem of iCBI665 (TrinhLab/ctherm-gem), a genome-scale metabolic model of an organism or community that the file does not name. It holds 60 reactions and 26 genes.
The model file names no subsystems; reactions are grouped by the subsystem or pathway that their identifiers have in BiGG, VMH, KEGG or MetaCyc, so a group may be only a fragment of its pathway.

reaction | equation | compartment | EC | gene rule | PMID
NDPK2: ATP UDP phosphotransferase | ATP + UDP → ADP + UTP | cytosol_0 | 2.7.4.6 | CLO1313_RS07615_CDS_1 [CLO1313_RS07615] | -
RNTR4: 2 Deoxyuridine 5 triphosphate oxydized thioredoxin 2 oxidoreductase | trdrd + UTP → dUTP + H2O + trdox | cytosol_0 | 1.17.4.2 | CLO1313_RS07975_CDS_1 [CLO1313_RS07975] | -
DUTPDP: dUTP nucleotidohydrolase | dUTP + H2O → dUMP + 2 H plus + PPi | cytosol_0 | 3.6.1.-, 3.6.1.23, 3.6.1.9 | CLO1313_RS01245_CDS_1 [CLO1313_RS01245] | -
TMDS: 5 10 Methylenetetrahydrofolate dUMP C methyltransferase | dUMP + 5 10 Methylenetetrahydrofolate → Dihydrofolate + dTMP | cytosol_0 | 2.1.1.45 | CLO1313_RS05250_CDS_1 [CLO1313_RS05250] | -
NTD5: Thymidylate 5 phosphohydrolase | dTMP + H2O → Phosphate + Thymidine | cytosol_0 | 3.1.3.35, 3.1.3.5, 3.1.3.89 | CLO1313_RS15375_CDS_1 [CLO1313_RS15375] | -
DTMPK: ATP dTMP phosphotransferase | ATP + dTMP + H plus → ADP + dTDP | cytosol_0 | 2.7.4.12, 2.7.4.13, 2.7.4.9 | CLO1313_RS14050_CDS_1 [CLO1313_RS14050] | -
NDPK4: ATP dTDP phosphotransferase | ATP + dTDP → ADP + TTP | cytosol_0 | 2.7.4.6 | CLO1313_RS07615_CDS_1 [CLO1313_RS07615] | -
ADK1: ATP AMP phosphotransferase | AMP + ATP + H plus → 2 ADP | cytosol_0 | 2.7.4.3 | CLO1313_RS02365_CDS_1 [CLO1313_RS02365] | -
UMPK: ATP UMP phosphotransferase | ATP + H plus + UMP → ADP + UDP | cytosol_0 | 2.7.4.14, 2.7.4.22, 2.7.4.4 | CLO1313_RS07635_CDS_1 [CLO1313_RS07635] or CLO1313_RS06160_CDS_1 [CLO1313_RS06160] | -
GK1: ATP GMP phosphotransferase | ATP + GMP + H plus ⇌ ADP + GDP | cytosol_0 | 2.7.4.8 | CLO1313_RS04815_CDS_1 [CLO1313_RS04815] | -
CYTK1: ATP CMP phosphotransferase | ATP + CMP + H plus ⇌ ADP + CDP | cytosol_0 | 2.7.4.14, 2.7.4.25 | CLO1313_RS07635_CDS_1 [CLO1313_RS07635] | -
NDPK3: ATP CDP phosphotransferase | ATP + CDP ⇌ ADP + CTP | cytosol_0 | 2.7.4.6 | CLO1313_RS07615_CDS_1 [CLO1313_RS07615] | -
RNTR3: 2 Deoxyuridine 5 triphosphate oxydized thioredoxin 2 oxidoreductase | CTP + trdrd → dCTP + H2O + trdox | cytosol_0 | 1.17.4.2 | CLO1313_RS07975_CDS_1 [CLO1313_RS07975] | -
DCTPD: dCTP aminohydrolase | dCTP + H2O + H plus ⇌ dUTP + NH3 | cytosol_0 | 3.5.4.13 | CLO1313_RS11380_CDS_1 [CLO1313_RS11380] | -
RNDR3: 2 Deoxycytidine diphosphate oxidized thioredoxin 2 oxidoreductase | CDP + trdrd → dCDP + H2O + trdox | cytosol_0 | 1.17.4.1 | CLO1313_RS11040_CDS_1 [CLO1313_RS11040] | -
NDPK7: ATP dCDP phosphotransferase | ATP + dCDP → ADP + dCTP | cytosol_0 | 2.7.4.6 | CLO1313_RS07615_CDS_1 [CLO1313_RS07615] | -
DADK: ATP dAMP phosphotransferase | ATP + dAMP + H plus → ADP + dADP | cytosol_0 | 2.7.4.11, 2.7.4.13, 2.7.4.3 | CLO1313_RS02365_CDS_1 [CLO1313_RS02365] | -
NDPK8: ATP dADP phosphotransferase | ATP + dADP → ADP + dATP | cytosol_0 | 2.7.4.6 | CLO1313_RS07615_CDS_1 [CLO1313_RS07615] | -
CYTD: Cytidine aminohydrolase | Cytidine + H2O + H plus → NH3 + Uridine | cytosol_0 | 3.5.4.5 | CLO1313_RS11915_CDS_1 [CLO1313_RS11915] or CLO1313_RS05815_CDS_1 [CLO1313_RS05815] | -
URIK1: ATP uridine 5 phosphotransferase | ATP + Uridine → ADP + H plus + UMP | cytosol_0 | 2.7.1.213, 2.7.1.48 | CLO1313_RS09560_CDS_1 [CLO1313_RS09560] | -
DCYTD: Deoxycytidine aminohydrolase | Deoxycytidine + H2O + H plus → Deoxyuridine + NH3 | cytosol_0 | 3.5.4.5 | CLO1313_RS11915_CDS_1 [CLO1313_RS11915] or CLO1313_RS05815_CDS_1 [CLO1313_RS05815] | -
DURIPP: deoxyuridine orthophosphate 2 deoxy D ribosyltransferase | Deoxyuridine + Phosphate ⇌ deoxyribose 1 phosphate + Uracil | cytosol_0 | 2.4.2.1, 2.4.2.2, 2.4.2.3 | CLO1313_RS05375_CDS_1 [CLO1313_RS05375] or CLO1313_RS11880_CDS_1 [CLO1313_RS11880] | -
PUNP4: Deoxyguanosine orthophosphate ribosyltransferase | Deoxyguanosine + Phosphate ⇌ deoxyribose 1 phosphate + Guanine | cytosol_0 | 2.4.2.1, 2.4.2.4 | CLO1313_RS05375_CDS_1 [CLO1313_RS05375] or CLO1313_RS11880_CDS_1 [CLO1313_RS11880] | -
PUNP2: Deoxyadenosine orthophosphate ribosyltransferase | Deoxyadenosine + Phosphate ⇌ deoxyribose 1 phosphate + Adenine | cytosol_0 | 2.4.2.1 | CLO1313_RS05375_CDS_1 [CLO1313_RS05375] or CLO1313_RS11880_CDS_1 [CLO1313_RS11880] | -
PUNP6: Deoxyinosine orthophosphate ribosyltransferase | Deoxyinosine + Phosphate ⇌ deoxyribose 1 phosphate + HYXN | cytosol_0 | 2.4.2.1, 2.4.2.4 | CLO1313_RS05375_CDS_1 [CLO1313_RS05375] or CLO1313_RS11880_CDS_1 [CLO1313_RS11880] | -
PUNP5: inosine phosphate alpha D ribosyltransferase | Inosine + Phosphate ⇌ HYXN + Ribose 1 phosphate | cytosol_0 | 2.4.2.1, 2.4.2.15 | CLO1313_RS05375_CDS_1 [CLO1313_RS05375] or CLO1313_RS11880_CDS_1 [CLO1313_RS11880] | -
PUNP1: Adenosine phosphate alpha D ribosyltransferase | Adenosine + Phosphate ⇌ Adenine + Ribose 1 phosphate | cytosol_0 | 2.4.2.1 | CLO1313_RS05375_CDS_1 [CLO1313_RS05375] or CLO1313_RS11880_CDS_1 [CLO1313_RS11880] | -
ADPT: AMP diphosphate phospho D ribosyltransferase | Adenine + PRPP → AMP + H plus + PPi | cytosol_0 | 2.4.2.7, 2.4.2.8 | CLO1313_RS04650_CDS_1 [CLO1313_RS04650] | -
ATPHs: ATP aminohydrolase | ATP + H2O + H plus → ITP + NH3 | cytosol_0 | 3.5.4.17, 3.5.4.18 | Unknown [U] | -
NTPP9: Inosine 5 triphosphate pyrophosphohydrolase | H2O + ITP → 2 H plus + IMP + PPi | cytosol_0 | 3.6.1.-, 3.6.1.8, 3.6.1.9 | CLO1313_RS01245_CDS_1 [CLO1313_RS01245] or CLO1313_RS10355_CDS_1 [CLO1313_RS10355] or CLO1313_RS00435_CDS_1 [CLO1313_RS00435] | -
DGK1: ATP dGMP phosphotransferase | ATP + dGMP + H plus → ADP + dGDP | cytosol_0 | 2.7.4.12, 2.7.4.13, 2.7.4.8 | CLO1313_RS04815_CDS_1 [CLO1313_RS04815] | -
NDPK5: ATP dGDP phosphotransferase | ATP + dGDP → ADP + dGTP | cytosol_0 | 2.7.4.6 | CLO1313_RS07615_CDS_1 [CLO1313_RS07615] | -
NTPP1: 2 Deoxyguanosine 5 triphosphate diphosphohydrolase | dGTP + H2O → dGMP + 2 H plus + PPi | cytosol_0 | 3.6.1.-, 3.6.1.19, 3.6.1.9 | CLO1313_RS01245_CDS_1 [CLO1313_RS01245] | -
NTD8: 2 Deoxyguanosine 5 monophosphate phosphohydrolase | dGMP + H2O → Deoxyguanosine + Phosphate | cytosol_0 | 3.1.3.5, 3.1.3.89 | CLO1313_RS15375_CDS_1 [CLO1313_RS15375] | -
NTPTP1: dGTP triphosphohydrolase | dGTP + H2O → Deoxyguanosine + Triphosphate | cytosol_0 | 3.1.5.1 | CLO1313_RS06700_CDS_1 [CLO1313_RS06700] or CLO1313_RS14215_CDS_1 [CLO1313_RS14215] | -
NTD11: Inosine 5 monophosphate phosphohydrolase | H2O + IMP → Inosine + Phosphate | cytosol_0 | 3.1.3.5, 3.1.3.99 | CLO1313_RS15375_CDS_1 [CLO1313_RS15375] | -
PUNP3: guanosine phosphate alpha D ribosyltransferase | Guanosine + Phosphate ⇌ Guanine + Ribose 1 phosphate | cytosol_0 | 2.4.2.1, 2.4.2.15 | CLO1313_RS05375_CDS_1 [CLO1313_RS05375] or CLO1313_RS11880_CDS_1 [CLO1313_RS11880] | -
PUNP7: Xanthosine orthophosphate ribosyltransferase | Phosphate + Xanthosine ⇌ Ribose 1 phosphate + XAN | cytosol_0 | 2.4.2.-, 2.4.2.1 | CLO1313_RS05375_CDS_1 [CLO1313_RS05375] or CLO1313_RS11880_CDS_1 [CLO1313_RS11880] | -
UPPRT: UMP diphosphate phospho alpha D ribosyltransferase | PRPP + Uracil → H plus + PPi + UMP | cytosol_0 | 2.4.2.9 | CLO1313_RS00955_CDS_1 [CLO1313_RS00955] or CLO1313_RS06410_CDS_1 [CLO1313_RS06410] | -
NTD2: Uridine 5 monophosphate phosphohydrolase | H2O + UMP → Phosphate + Uridine | cytosol_0 | 3.1.3.5 | CLO1313_RS15375_CDS_1 [CLO1313_RS15375] | -
URIK2: GTP uridine 5 phosphotransferase | GTP + Uridine → GDP + H plus + UMP | cytosol_0 | 2.7.1.48 | CLO1313_RS09560_CDS_1 [CLO1313_RS09560] | -
NTD7: Adenosine 5 monophosphate phosphohydrolase | AMP + H2O → Adenosine + Phosphate | cytosol_0 | 3.1.3.5 | CLO1313_RS15375_CDS_1 [CLO1313_RS15375] | -
NDPK1: ATP GDP phosphotransferase | ATP + GDP ⇌ ADP + GTP | cytosol_0 | 2.7.4.6 | CLO1313_RS07615_CDS_1 [CLO1313_RS07615] | -
NTPP2: GTP diphosphohydrolase diphosphate forming | GTP + H2O → GMP + 2 H plus + PPi | cytosol_0 | 3.6.1.-, 3.6.1.8, 3.6.1.9 | CLO1313_RS01245_CDS_1 [CLO1313_RS01245] or CLO1313_RS10355_CDS_1 [CLO1313_RS10355] or CLO1313_RS00435_CDS_1 [CLO1313_RS00435] | -
NTD9: Guanosine 5 monophosphate phosphohydrolase | GMP + H2O → Guanosine + Phosphate | cytosol_0 | 3.1.3.5 | CLO1313_RS15375_CDS_1 [CLO1313_RS15375] | -
NTD4: Cytidine 5 monophosphate phosphohydrolase | CMP + H2O → Cytidine + Phosphate | cytosol_0 | 3.1.3.5, 3.1.3.91 | CLO1313_RS15375_CDS_1 [CLO1313_RS15375] | -
CYTDK1: ATP cytidine 5 phosphotransferase | ATP + Cytidine → ADP + CMP + H plus | cytosol_0 | 2.7.1.213, 2.7.1.48 | CLO1313_RS09560_CDS_1 [CLO1313_RS09560] | -
CYTDK2: GTP cytidine 5 phosphotransferase | Cytidine + GTP → CMP + GDP + H plus | cytosol_0 | 2.7.1.213, 2.7.1.48 | CLO1313_RS09560_CDS_1 [CLO1313_RS09560] | -
ADPRDP: ADP ribose ribophosphohydrolase | ADPribose + H2O → AMP + 2 H plus + ribose 5 phosphate | cytosol_0 | 3.6.1.13 | CLO1313_RS07815_CDS_1 [CLO1313_RS07815] | -
NTD3pp: 2 Deoxycytidine 5 monophosphate phosphohydrolase | dCMP + H2O → Deoxycytidine + Phosphate | cytosol_0 | 3.1.3.5, 3.1.3.89 | CLO1313_RS15375_CDS_1 [CLO1313_RS15375] | -
RNTR1: 2 Deoxyadenosine 5 triphosphate oxydized thioredoxin 2 oxidoreductase | ATP + trdrd → dATP + H2O + trdox | cytosol_0 | 1.17.4.2 | CLO1313_RS07975_CDS_1 [CLO1313_RS07975] | -
RNDR1n: 2 Deoxyadenosine 5 diphosphate oxidized thioredoxin 2 oxidoreductase | ADP + trdrd → dADP + H2O + trdox | cytosol_0 | 1.17.4.1 | CLO1313_RS11040_CDS_1 [CLO1313_RS11040] | -
RNDR4n: 2 Deoxyuridine 5 diphosphate oxidized thioredoxin 2 oxidoreductase | trdrd + UDP → dUDP + H2O + trdox | cytosol_0 | 1.17.4.1 | CLO1313_RS11040_CDS_1 [CLO1313_RS11040] | -
NDPK6: ATP dUDP phosphotransferase | ATP + dUDP → ADP + dUTP | cytosol_0 | 2.7.4.6 | CLO1313_RS07615_CDS_1 [CLO1313_RS07615] | -
RNDR2: 2 Deoxyguanosine 5 diphosphate oxidized thioredoxin 2 oxidoreductase | GDP + trdrd → dGDP + H2O + trdox | cytosol_0 | 1.17.4.1 | CLO1313_RS11040_CDS_1 [CLO1313_RS11040] | -
RNTR2: 2 Deoxyguanosine 5 triphosphate oxydized thioredoxin 2 oxidoreductase | GTP + trdrd → dGTP + H2O + trdox | cytosol_0 | 1.17.4.2 | CLO1313_RS07975_CDS_1 [CLO1313_RS07975] | -
NTD6: 2 Deoxyadenosine 5 monophosphate phosphohydrolase | dAMP + H2O → Deoxyadenosine + Phosphate | cytosol_0 | 3.1.3.5, 3.1.3.89 | CLO1313_RS15375_CDS_1 [CLO1313_RS15375] | -
NTPP11: XTP pyrophosphohydrolase | H2O + XTP → 2 H plus + PPi + XMP | cytosol_0 | 3.6.1.-, 3.6.1.66 | CLO1313_RS01245_CDS_1 [CLO1313_RS01245] | -
NTD10: Xanthosine 5 phosphate phosphohydrolase | H2O + XMP → Phosphate + Xanthosine | cytosol_0 | 3.1.3.5 | CLO1313_RS15375_CDS_1 [CLO1313_RS15375] | -
NTPP10: 2 Deoxyinosine 5 triphosphate pyrophosphohydrolase | dITP + H2O → dIMP + 2 H plus + PPi | cytosol_0 | 3.6.1.-, 3.6.1.66 | CLO1313_RS01245_CDS_1 [CLO1313_RS01245] or CLO1313_RS10355_CDS_1 [CLO1313_RS10355] or CLO1313_RS00435_CDS_1 [CLO1313_RS00435] | -